GCA_006742065.1 (dienerlab/2026_strain_course): PHLOROGLUCINOL-DEG-PWY
Organism: an organism or community that the file does not name
5 reactions and 4 genes.

1. Butanoyl-CoA:acetate CoA-transferase (rxn00875_c0), EC 2.8.3.1, 2.8.3.8
   Acetate + Butyryl-CoA <=> Acetyl-CoA + Butyrate  (cytosol)
   Genes: AP019716_1_1292 or AP019716_1_2257
   KEGG R01179; MetaNetX MNXR106854

2. Acetoacetyl-CoA:acetate CoA-transferase (rxn00990_c0), EC 2.8.3.1, 2.8.3.8
   Acetate + Acetoacetyl-CoA <=> Acetyl-CoA + Acetoacetate  (cytosol)
   Genes: AP019716_1_1265 or AP019716_1_303
   KEGG R01359; MetaNetX MNXR95193

3. 3-hydroxy-5-oxohexanoyl-CoA:acetate CoA-transferase (rxn07623_c0), EC 2.8.3.1, 2.8.3.8
   H+ + Acetyl-CoA + 3-Hydroxy-5-oxohexanoate <=> Acetate + 3-Hydroxy-5-oxohexanoyl-CoA  (cytosol)
   Genes: AP019716_1_1292 or AP019716_1_2257
   KEGG R07832; MetaNetX MNXR111417

4. Acyl-CoA:acetate CoA-transferase (rxn05833_c0), EC 2.8.3.1, 2.8.3.8
   Acetate + Acyl-CoA => H+ + Acetyl-CoA + Alkanate  (cytosol)
   Genes: AP019716_1_1292 or AP019716_1_2257
   KEGG R00393; MetaNetX MNXR106511

5. Acetyl-CoA:hexanoate-CoA transferase (rxn08733_c0), EC 2.8.3.1, 2.8.3.8
   Acetyl-CoA + Hexanoate <=> Acetate + Hexanoyl-CoA  (cytosol)
   Genes: AP019716_1_1292 or AP019716_1_2257

Genes: AP019716_1_1292, AP019716_1_2257, AP019716_1_1265, AP019716_1_303